Vitamin B6 metabolism in Enterococcus faecalis FA2 2
Subsystem of AGORA2 Enterococcus faecalis FA2 2, a genome-scale metabolic model of Enterococcus faecalis FA2 2, version 2.01. It holds 3 reactions and 3 genes.

1. 4-Hydroxy-L-threonine synthase, EC 4.2.3.1
   H2O + O-Phospho-4-hydroxy-L-threonine -> 4-Hydroxy-L-threonine + phosphate  (cytosol)
   Genes: UCI_RS15760

2. Erythronate 4-phosphate (4per) dehydrogenase, EC 1.1.1.290
   4-Phospho-D-erythronate + NAD+ <-> H+ + NADH + 2-Oxo-3-hydroxy-4-phosphobutanoate  (cytosol)
   Genes: 1158622.3.625_4.peg

3. Pyridoxal Kinase, EC 2.7.1.35
   ATP + Pyridoxal -> ADP + H+ + Pyridoxal 5-phosphate  (cytosol)
   Genes: 1158622.3.2146_12.peg

Genes: UCI_RS15760, 1158622.3.625_4.peg, 1158622.3.2146_12.peg